Pathway: Methane metabolism - Chryseobacterium sp. PMSZPI
KEGG pathway chrr00680
Organism: Chryseobacterium sp. PMSZPI (Prokaryotes > Bacteria > Bacteroidota > Chryseobacterium)
The steps and any description are KEGG's general ones. This genome's genes are matched to them by orthology.
Only part of this genome's gene assignments is listed here.
Class: Metabolism > Energy metabolism

Formaldehyde assimilation, xylulose monophosphate pathway (module M00344, partly present):
1. Formaldehyde => Glycerone. Reaction R01440.
2. Glycerone => Glycerone phosphate. Reaction R01011.
3. Glycerone phosphate <=> D-Fructose 1,6-bisphosphate. D-Fructose 1,6-bisphosphate <=> Glycerone phosphate + D-Glyceraldehyde 3-phosphate (R01068, EC 4.1.2.13). Catalysed by fructose-bisphosphate aldolase, class II: fbaA (ACL0VS_09350).
4. D-Fructose 1,6-bisphosphate => D-Fructose 6-phosphate. D-Fructose 1,6-bisphosphate + H2O <=> D-Fructose 6-phosphate + Orthophosphate (R00762, EC 3.1.3.11). Catalysed by fructose-1,6-bisphosphatase I: fbp (ACL0VS_03355).

Further reactions:
- Glycine => L-Serine. 5,10-Methylenetetrahydrofolate + Glycine + H2O <=> Tetrahydrofolate + L-Serine (R00945, EC 2.1.2.1). Catalysed by glycine hydroxymethyltransferase: glyA (ACL0VS_04295).
- 2-Phospho-D-glycerate <=> Phosphoenolpyruvate. 2-Phospho-D-glycerate <=> Phosphoenolpyruvate + H2O (R00658, EC 4.2.1.11). Catalysed by enolase 1/2/3: eno (ACL0VS_11525).
- D-Fructose 6-phosphate => D-Fructose 1,6-bisphosphate. ATP + D-Fructose 6-phosphate <=> ADP + D-Fructose 1,6-bisphosphate (R00756, EC 2.7.1.11). Catalysed by 6-phosphofructokinase 1: pfkA (ACL0VS_05435).
- 3-Phosphonooxypyruvate => O-Phospho-L-serine. O-Phospho-L-serine + 2-Oxoglutarate <=> 3-Phosphonooxypyruvate + L-Glutamate (R04173, EC 2.6.1.52). Catalysed by phosphoserine aminotransferase: serC (ACL0VS_18310).
- L-Serine => 5,10-Methylenetetrahydromethanopterin. L-Serine + 5,6,7,8-Tetrahydromethanopterin <=> 5,10-Methylenetetrahydromethanopterin + Glycine + H2O (R09099, EC 2.1.2.1). Catalysed by glycine hydroxymethyltransferase: glyA.
- 2-Phospho-D-glycerate <=> 3-Phospho-D-glycerate (R01518, EC 5.4.2.12). Catalysed by 2,3-bisphosphoglycerate-independent phosphoglycerate mutase: gpmI (ACL0VS_18480).
